One subsystem of Path2Models BMID000000140765, a genome-scale metabolic model of Agrobacterium tumefaciens (strain C58 / ATCC 33970): 10 reactions and 21 genes.
The model assigns no subsystems; reactions are grouped by the KEGG pathway of their KEGG reaction, so a group may be only a fragment of its pathway. Arrows are two-way because the pipeline did not curate directions.

1. (S)-3-Hydroxybutanoyl-CoA hydro-lyase, EC 4.2.1.-, 4.2.1.116, 4.2.1.17, 4.2.1.55
   H2O + crotonoyl-CoA(4-) <=> (S)-3-hydroxybutanoyl-CoA(4-)  (intracellular)
   Genes: ATU_RS01545 [Atu0322] or ATU_RS02475 [Atu0503] or ATU_RS16230 [Atu3505]

2. (S)-3-Hydroxybutanoyl-CoA:NAD+ oxidoreductase, EC 1.1.1.157, 1.1.1.211, 1.1.1.35
   H(+) + NADH(2-) + acetoacetyl-CoA(4-) <=> (S)-3-hydroxybutanoyl-CoA(4-) + NAD(+)  (intracellular)
   Genes: ATU_RS02475 [Atu0503] or ATU_RS16690 [Atu3597]

3. 4-Trimethylammoniobutanal:NAD+ 1-oxidoreductase, EC 1.2.1.3, 1.2.1.47
   H2O + NAD(+) + 4-trimethylammoniobutanal <=> 2 H(+) + NADH(2-) + 4-(trimethylammonio)butanoate  (intracellular)
   Genes: ATU_RS15740 [Atu3401] or ATU_RS18410 [Atu3950] or amaB [Atu4153] or ATU_RS19830 [Atu4241] or ATU_RS22775 [Atu4849] or ATU_RS24995 [Atu5228]

4. Butanoyl-CoA:(acceptor) 2,3-oxidoreductase, EC 1.3.1.44, 1.3.8.1, 1.3.99.2
   H(+) + NADH(2-) + crotonoyl-CoA(4-) <=> butanoyl-CoA + NAD(+)  (intracellular)
   Genes: ATU_RS12520 [Atu2572]

5. Acetyl-CoA:acetyl-CoA C-acetyltransferase, EC 2.3.1.16, 2.3.1.9
   CoA + acetoacetyl-CoA(4-) <=> 2 acetyl-CoA(4-)  (intracellular)
   Genes: ATU_RS02470 [Atu0502] or ATU_RS13475 [Atu2769] or ATU_RS16090 [Atu3475] or ATU_RS22650 [Atu4823]

6. D-Lysine:2-oxocarboxylate aminotransferase, EC 2.6.1.21
   a 2-oxocarboxylate + D-lysinium(1+) <=> a D-amino acid + 6-amino-2-oxohexanoic acid zwitterion  (intracellular)
   Genes: ATU_RS12235 [Atu2511] or ATU_RS26135 [Atu5473]

7. 2-Oxoadipate:lipoamde 2-oxidoreductase(decarboxylating and acceptor-succinylating), EC 1.2.4.2
   2 H(+) + 2-oxoadipate(2-) + Enzyme N6-(lipoyl)lysine <=> CO(2) + [Dihydrolipoyllysine-residue succinyltransferase] S-glutaryldihydrolipoyllysine  (intracellular)
   Genes: ATU_RS12830 [Atu2636]

8. Glutaryl-CoA:dihydrolipoamide S-succinyltransferase, EC 2.3.1.61
   dihydrolipoylprotein + glutaryl-CoA(5-) <=> CoA + [Dihydrolipoyllysine-residue succinyltransferase] S-glutaryldihydrolipoyllysine  (intracellular)
   Genes: odhB [Atu2635]

9. Glutaryl-CoA:(acceptor) 2,3-oxidoreductase (decarboxylating), EC 1.3.8.6, 1.3.99.7
   CO(2) + crotonoyl-CoA(4-) + a reduced electron-transfer flavoprotein <=> Electron-transferring flavoprotein + glutaryl-CoA(5-)  (intracellular)
   Genes: ATU_RS20710 [Atu4418]

10. L-Lysine 2,3-aminomutase, EC 5.4.3.2
   L-lysinium(1+) <=> (3S)-3,6-diammoniohexanoate  (intracellular)
   Genes: ATU_RS12445 [Atu2555]

Genes: ATU_RS02475, ATU_RS16690, ATU_RS01545, ATU_RS16230, ATU_RS02470, ATU_RS13475, ATU_RS16090, ATU_RS22650, ATU_RS12235, ATU_RS26135, ATU_RS12830, ATU_RS20710, ATU_RS12445, ATU_RS15740, ATU_RS18410, amaB, ATU_RS19830, ATU_RS22775, ATU_RS24995, odhB, ATU_RS12520

Subsystem: Lysine degradation